bja00770 in an organism or community that the file does not name
Subsystem of temp_beforeGIMME (diCenzo-Lab/011_2023_Soybean_FBA), a genome-scale metabolic model of an organism or community that the file does not name. It holds 13 reactions and 29 genes.
The model file names no subsystems; reactions are grouped by the subsystem or pathway that their identifiers have in BiGG, VMH, KEGG or MetaCyc, so a group may be only a fragment of its pathway.

reaction | equation | compartment | EC | gene rule | PMID
Bacteroid_ASP1DC | Bacteroid_asp__L + Bacteroid_h -> Bacteroid_ala_B + Bacteroid_co2 | cytosol | - | Bacteroid_blr2096 | -
Bacteroid_PANTS | Bacteroid_ala_B + Bacteroid_atp + Bacteroid_pant__R -> Bacteroid_amp + Bacteroid_h + Bacteroid_pnto__R + Bacteroid_ppi | cytosol | - | Bacteroid_blr2102 or Bacteroid_blr5162 | -
Bacteroid_DPR | Bacteroid_2dhp + Bacteroid_h + Bacteroid_nadph -> Bacteroid_nadp + Bacteroid_pant__R | cytosol | - | Bacteroid_bll0134 or Bacteroid_bll3147 or Bacteroid_bll4604 or Bacteroid_bll6396 or Bacteroid_blr0117 or Bacteroid_blr0589 | -
Bacteroid_KARA1 | Bacteroid_alac + Bacteroid_h + Bacteroid_nadph -> Bacteroid_23dhmb + Bacteroid_nadp | cytosol | - | Bacteroid_bll6497 | -
Bacteroid_DHAD1 | Bacteroid_23dhmb -> Bacteroid_3mob + Bacteroid_h2o | cytosol | - | Bacteroid_bll0378 or Bacteroid_bll3915 or Bacteroid_bll4536 or Bacteroid_bll4763 or Bacteroid_bll6092 or Bacteroid_blr2826 | -
Bacteroid_MOHMT | Bacteroid_3mob + Bacteroid_h2o + Bacteroid_mlthf -> Bacteroid_2dhp + Bacteroid_thf | cytosol | - | Bacteroid_blr1626 or Bacteroid_blr2101 or Bacteroid_blr4048 | -
Bacteroid_PPATD | Bacteroid_h + 2 Bacteroid_pyr -> Bacteroid_alac + Bacteroid_co2 | cytosol | - | Bacteroid_bll6501 and Bacteroid_bll6503 and Bacteroid_bll6813 and (Bacteroid_bll2965 or Bacteroid_bll7231 or Bacteroid_blr4023) | -
Bacteroid_PPCDC | Bacteroid_4ppcys + Bacteroid_h -> Bacteroid_co2 + Bacteroid_pan4p | cytosol | - | Bacteroid_bll0759 | -
Bacteroid_PTPAT | Bacteroid_atp + Bacteroid_h + Bacteroid_pan4p -> Bacteroid_dpcoa + Bacteroid_ppi | cytosol | - | Bacteroid_bll4693 | -
Bacteroid_DPCOAK | Bacteroid_atp + Bacteroid_dpcoa -> Bacteroid_adp + Bacteroid_coa + Bacteroid_h | cytosol | - | Bacteroid_blr0639 | -
Bacteroid_PNTK | Bacteroid_atp + Bacteroid_pnto__R -> Bacteroid_4ppan + Bacteroid_adp + Bacteroid_h | cytosol | - | Bacteroid_blr0656 | -
Bacteroid_PPNCL2 | Bacteroid_4ppan + Bacteroid_ctp + Bacteroid_cys__L -> Bacteroid_4ppcys + Bacteroid_cmp + Bacteroid_h + Bacteroid_ppi | cytosol | - | Bacteroid_bll0759 | -
Bacteroid_PPNCL3 | Bacteroid_4ppan + Bacteroid_atp + Bacteroid_cys__L -> Bacteroid_4ppcys + Bacteroid_amp + Bacteroid_h + Bacteroid_ppi | cytosol | - | Bacteroid_bll0759 | -